AGORA2 Aeromonas dhakensis SSU: Terpenoid backbone biosynthesis
Organism: Aeromonas dhakensis SSU
19 reactions and 17 genes.

- Glyceraldehyde 3-phosphate + H+ + Pyruvate => CO2 + 1-deoxy-D-xylulose 5-phosphate in the cytosol. 1-deoxy-D-xylulose 5-phosphate synthase (EC 4.1.3.37), encoded by 1073377.4.158.peg.
- 1-deoxy-D-xylulose 5-phosphate + H+ + NADPH <=> 2-C-methyl-D-erythritol 4-phosphate + NADP+ in the cytosol. 1-deoxy-D-xylulose reductoisomerase, reversible (EC 1.1.1.267), encoded by HMPREF1171_RS11750 or WP_005303450.1.
- 2-C-methyl-D-erythritol 4-phosphate + CTP + H+ => 4-(cytidine 5-diphospho)-2-C-methyl-D-erythritol + Diphosphate in the cytosol. 2-C-methyl-D-erythritol 4-phosphate cytidylyltransferase (EC 2.7.7.60), encoded by HMPREF1171_RS22035 or WP_005309429.1.
- 4-(cytidine 5-diphospho)-2-C-methyl-D-erythritol + ATP => 2-phospho-4-(cytidine 5-diphospho)-2-C-methyl-D-erythritol + ADP + H+ in the cytosol. 4-(cytidine 5-diphospho)-2-C-methyl-D-erythritol kinase (EC 2.7.1.148), no gene assigned.
- 2-phospho-4-(cytidine 5-diphospho)-2-C-methyl-D-erythritol => 2-C-methyl-D-erythritol 2,4-cyclodiphosphate + CMP in the cytosol. 2-C-methyl-D-erythritol 2,4-cyclodiphosphate synthase (EC 4.6.1.12), encoded by HMPREF1171_RS22040 or WP_005309431.1.
- 2-C-methyl-D-erythritol 2,4-cyclodiphosphate + NADH => 1-hydroxy-2-methyl-2-(E)-butenyl 4-diphosphate + H2O + NAD+ in the cytosol. 2C-methyl-D-erythritol 2,4 cyclodiphosphate dehydratase (EC 1.17.7.1), encoded by HMPREF1171_RS04335.
- 1-hydroxy-2-methyl-2-(E)-butenyl 4-diphosphate + H+ + NADH => Dimethylallyl diphosphate + H2O + NAD+ in the cytosol. 1-hydroxy-2-methyl-2-(E)-butenyl 4-diphosphate reductase (dmpp) (EC 1.17.1.2), encoded by WP_005308820.1 or HMPREF1171_RS21275.
- Aspulvinone E + 2 Dimethylallyl diphosphate <=> Aspulvinone H + 2 Diphosphate in the cytosol. Dimethylallyl-diphosphate:aspulvinone-E dimethylallyltransferase, encoded by HMPREF1171_RS18530.
- 1-hydroxy-2-methyl-2-(E)-butenyl 4-diphosphate + H+ + NADPH <=> Dimethylallyl diphosphate + H2O + NADP+ in the cytosol. 4-hydroxy-3-methylbut-2-enyl diphosphate reductase (NADP), reversible (EC 1.17.1.2), encoded by HMPREF1171_RS21275 or WP_005308820.1.
- Dimethylallyl diphosphate + Leachianone G <=> Diphosphate + Sophoraflavanone G in the cytosol. dimethylallyl-diphosphate:leachianone-G 2-dimethylallyltransferase, encoded by HMPREF1171_RS13100 or WP_029305850.1.
- Dimethylallyl diphosphate + Naringenin <=> Flavaprenin + Diphosphate in the cytosol. dimethylallyl-diphosphate:naringenin 8-dimethylallyltransferase, encoded by HMPREF1171_RS20225.
- 1-hydroxy-2-methyl-2-(E)-butenyl 4-diphosphate + H+ + NADH => H2O + Isopentenyl diphosphate + NAD+ in the cytosol. 1-hydroxy-2-methyl-2-(E)-butenyl 4-diphosphate reductase (ipdp) (EC 1.17.1.2), encoded by WP_005308820.1 or HMPREF1171_RS21275.
- 2-trans,6-trans,10-trans-geranylgeranyl diphosphate(3-) + Isopentenyl diphosphate => all-trans-Pentaprenyl diphosphate + Diphosphate in the cytosol. geranylgeranyltranstransferase (EC 2.5.1.81), encoded by WP_005304213.1 or HMPREF1171_RS13070.
- Isopentenyl diphosphate + all-trans-Pentaprenyl diphosphate => all-trans-Hexaprenyl diphosphate + Diphosphate in the cytosol. trans-pentaprenyltranstransferase (EC 2.5.1.90), encoded by HMPREF1171_RS13070 or WP_005304213.1.
- all-trans-Hexaprenyl diphosphate + Isopentenyl diphosphate => all-trans-Heptaprenyl diphosphate + Diphosphate in the cytosol. trans-hexaprenyltranstransferase (EC 2.5.1.30), encoded by HMPREF1171_RS13070 or WP_005304213.1.
- all-trans-Heptaprenyl diphosphate + Isopentenyl diphosphate => all-trans-Octaprenyl diphosphate + Diphosphate in the cytosol. all-trans-Heptaprenyltransferase (EC 2.5.1.90), encoded by HMPREF1171_RS13070 or WP_005304213.1.
- 1-hydroxy-2-methyl-2-(E)-butenyl 4-diphosphate + H+ + NADPH => H2O + Isopentenyl diphosphate + NADP+ in the cytosol. isopentenyl-diphosphateNAD(P)+ oxidoreductase (EC 1.17.1.2), encoded by HMPREF1171_RS21275 or WP_005308820.1.
- H2O + O2 + Prenyl-L-cysteine => L-cysteine + Hydrogen peroxide + Prenal in the cytosol. S-prenyl-L-cysteine:oxygen oxidoreductase, encoded by WP_005302079.1.
- 4-hydroxybenzoate + all-trans-Nonaprenyl diphosphate; solanesyl diphosphate <=> Nonaprenyl-4-hydroxybenzoate + Diphosphate in the cytosol. solanesyl-diphosphate:4-hydroxybenzoate nonaprenyltransferase, encoded by HMPREF1171_RS18530.

Genes: HMPREF1171_RS18530, WP_005308820.1, HMPREF1171_RS21275, HMPREF1171_RS11750, WP_005303450.1, 1073377.4.158.peg, WP_005304213.1, HMPREF1171_RS13070, HMPREF1171_RS13100, WP_029305850.1, HMPREF1171_RS04335, HMPREF1171_RS22040, WP_005309431.1, HMPREF1171_RS22035, WP_005309429.1, HMPREF1171_RS20225, WP_005302079.1